Reactions with no subsystem in Helicobacter pylori (strain 35A)
Subsystem of Path2Models BMID000000142135, a genome-scale metabolic model of Helicobacter pylori (strain 35A). It holds 12 reactions and 21 genes.

reaction | equation | compartment | EC | gene rule | PMID
succinate:acceptor oxidoreductase | AH2 + fumarate(2-) ⇌ succinate(2-) + an oxidized electron acceptor | intracellular | 1.3.99.1 | HMPREF4655_20431 or HMPREF4655_20432 or HMPREF4655_20433 | -
O3-acetyl-L-serine:thiosulfate 2-amino-2-carboxyethyltransferase (reducing, L-cysteine-forming) | H(+) + thioredoxin + trioxidosulfanidosulfate(1-) + O-acetyl-L-serine zwitterion ⇌ thioredoxin disulfide + acetate + L-cysteine zwitterion + HSO(3)(-) | intracellular | 2.5.1.47, 2.5.1.49, 4.2.99.8 | HMPREF4655_20347 | -
citrate oxaloacetate-lyase (forming acetate from the pro-S carboxymethyl group of citrate) | citrate ⇌ acetate + oxaloacetate | intracellular | 4.1.3.6 | HMPREF4655_21555 | -
methanol:hydrogen-peroxide oxidoreductase | 2 H2O + formaldehyde ⇌ methanol + hydrogen peroxide | intracellular | 1.11.1.21, 1.11.1.6, 1.11.1.7 | HMPREF4655_20711 or HMPREF4655_20720 | -
Cystathionine L-homocysteine-lyase (deaminating) | H2O + cystathionine ⇌ homocysteine zwitterion + NH4(+) + pyruvate | intracellular | 4.4.1.8 | HMPREF4655_20348 | -
pyruvate:NAD+ 2-oxidoreductase (CoA-acetylating) | CoA + pyruvate + NAD(+) ⇌ NADH(2-) + CO(2) + acetyl-CoA(4-) | intracellular | 1.2.1.-, 1.2.1.51, 1.2.4.1, 1.8.1.4, 2.3.1.12 | HMPREF4655_21297 or HMPREF4655_21298 or HMPREF4655_21299 or HMPREF4655_21300 | -
Acetyl-CoA:carbon-dioxide ligase (ADP-forming) | acetyl-CoA(4-) + Carboxybiotin-carboxyl-carrier protein ⇌ malonyl-CoA(5-) + Holo-[carboxylase] | intracellular | 6.4.1.2 | HMPREF4655_21043 or HMPREF4655_21183 or HMPREF4655_21274 or HMPREF4655_21275 | -
biotin-carboxyl-carrier-protein:carbon-dioxide ligase (ADP-forming) | ATP + bicarbonate + Holo-[carboxylase] ⇌ Carboxybiotin-carboxyl-carrier protein + ADP + phosphate | intracellular | 6.3.4.14 | HMPREF4655_21275 or HMPREF4655_21043 or HMPREF4655_21183 or HMPREF4655_21274 | -
2-Oxoglutarate dehydrogenase complex | CoA + 2-oxoglutarate + NAD(+) ⇌ NADH(2-) + CO(2) + succinyl-CoA(5-) | intracellular | 1.2.1.52, 1.2.4.2, 1.8.1.4, 2.3.1.61 | HMPREF4655_21009 or HMPREF4655_21010 or HMPREF4655_21011 or HMPREF4655_21012 | -
2-oxoglutarate:[dihydrolipoyllysine-residue succinyltransferase]-lipoyllysine 2-oxidoreductase (decarboxylating, acceptor-succinylating) | 2 H(+) + 2-oxoglutarate + Enzyme N6-(lipoyl)lysine ⇌ CO(2) + [Dihydrolipoyllysine-residue succinyltransferase] S-succinyldihydrolipoyllysine | intracellular | 1.2.4.2 | HMPREF4655_21009 or HMPREF4655_21010 or HMPREF4655_21011 or HMPREF4655_21012 | -
citrate hydroxymutase | isocitrate(3-) ⇌ citrate | intracellular | 4.2.1.3 | HMPREF4655_20820 | -
BIOMASS_REACTION | glycine + L-tyrosine zwitterion + L-aspartate(1-) + L-lysinium(1+) + L-threonine zwitterion + L-isoleucine zwitterion + L-leucine zwitterion + L-valine zwitterion + L-argininium(1+) + L-asparagine zwitterion + glutamate(1-) + L-glutamine zwitterion + L-proline + L-histidine zwitterion + L-alanine zwitterion + L-serine + L-cysteine zwitterion + L-methionine zwitterion + L-phenylalanine + L-tryptophan zwitterion + AMP + GMP(3-) + CMP + UMP(2-) + dAMP + dGMP(2-) + dCMP(2-) + dTMP + glycogen + ATP → ADP + phosphate + biomass | biomass | - | - | -